One subsystem of Path2Models BMID000000140777, a genome-scale metabolic model of Mycobacterium bovis (strain ATCC BAA-935 / AF2122/97): 9 reactions and 54 genes.
The model assigns no subsystems; reactions are grouped by the KEGG pathway of their KEGG reaction, so a group may be only a fragment of its pathway. Arrows are two-way because the pipeline did not curate directions.

- CoA + 5-methyl-3-oxo-4-hexenoyl-CoA ⇌ acetyl-CoA(4-) + 3-methylbut-2-enoyl-CoA in the intracellular. 3-methylcrotonyl-CoA:acetyl-CoA C-acyltransferase (EC 2.3.1.16), encoded by Mb2813c.
- CoA + 7-methyl-3-oxooct-6-enoyl-CoA OK ⇌ acetyl-CoA(4-) + 5-methylhex-4-enoyl-CoA in the intracellular. 7-methyl-3-oxo-6-octenoyl-CoA:acetyl-CoA C-acyltransferase (EC 2.3.1.-, 2.3.1.16), encoded by Mb2813c.
- FADH2 + (2E)-5-methylhexa-2,4-dienoyl-CoA ⇌ 5-methylhex-4-enoyl-CoA + FAD in the intracellular. R08092 (EC 1.3.99.-), encoded by Mb0221c or Mb0250c or Mb0277c or Mb0774c or Mb0897 or Mb0997c or Mb1381 or Mb1502c or Mb1706 or Mb1968c or Mb1969c or Mb2528c or Mb2812c or Mb3087c or Mb3088c or Mb3163 or Mb3302c or Mb3534 or Mb3535 or Mb3573c or Mb3574c or Mb3590c or Mb3592 or Mb3593 or Mb3594 or Mb3604c or Mb3787c or Mb3826.
- H2O + (2E)-5-methylhexa-2,4-dienoyl-CoA ⇌ 3-hydroxy-5-methylhex-4-enoyl-CoA in the intracellular. 3-hydroxy-5-methylhex-4-enoyl-CoA hydro-lyase (EC 4.2.1.-, 4.2.1.17), encoded by Mb0464c or Mb0649c or Mb0692 or Mb0694 or Mb0883 or Mb0929 or Mb0996c or Mb1099c or Mb1100c or Mb1173c or Mb1174c or Mb1507 or Mb1970c or Mb2511 or Mb2698 or Mb2855 or Mb3065c or Mb3408 or Mb3545 or Mb3580 or Mb3803.
- H(+) + NADH(2-) + 5-methyl-3-oxo-4-hexenoyl-CoA ⇌ 3-hydroxy-5-methylhex-4-enoyl-CoA + NAD(+) in the intracellular. 3-hydroxy-5-methylhex-4-enoyl-CoA:NAD+ oxidoreductase (EC 1.1.1.35), encoded by Mb0883.
- H2O + (R)-(+)-citronellal + NAD(+) ⇌ H(+) + H(+) + NADH(2-) + citronellate in the intracellular. R08087 (EC 1.2.1.-), encoded by Mb1570 or Mb3423.
- H2O + (S)-(-)-citronellal + NAD(+) ⇌ H(+) + H(+) + NADH(2-) + citronellate in the intracellular. R08096 (EC 1.2.1.-), encoded by Mb1570 or Mb3423.
- 2 H(+) + NADH(2-) + geranate ⇌ geranial + H2O + NAD(+) in the intracellular. R08086 (EC 1.2.1.-, 1.2.1.86), encoded by Mb1570 or Mb3423.
- H2O + cis-geranoyl-CoA(4-) ⇌ H(+) + CoA + geranate in the intracellular. R08097 (EC 2.8.3.-), encoded by Mb3581 or Mb3582.

Subsystem: Geraniol degradation